One subsystem of Path2Models BMID000000140427, a genome-scale metabolic model of Escherichia coli (strain K12 / W3110 / ATCC 27325 / DSM 5911): 3 reactions and 3 genes.
The model assigns no subsystems; reactions are grouped by the KEGG pathway of their KEGG reaction, so a group may be only a fragment of its pathway. Arrows are two-way because the pipeline did not curate directions.

- H(+) + beta-D-glucose 6-phosphate(2-) + ADP <=> ATP + D-glucopyranose in the intracellular. ATP:D-glucose 6-phosphotransferase (EC 2.7.1.1, 2.7.1.2), encoded by Y75_p2355.
- 2 H(+) + flavin mononucleotide + NADPH <=> FMNH2 + NADP(+) in the intracellular. FMNH2:NADP+ oxidoreductase (EC 1.5.1.-, 1.5.1.29, 1.5.1.38, 1.5.1.39), encoded by Y75_p0909 or Y75_p3336.
- 2 H(+) + NADH(2-) + flavin mononucleotide <=> FMNH2 + NAD(+) in the intracellular. FMNH2:NAD+ oxidoreductase (EC 1.5.1.-, 1.5.1.29, 1.5.1.39, 1.5.1.41, 1.5.1.42), encoded by Y75_p3336 or Y75_p0909.

Subsystem: Butirosin and neomycin biosynthesis